Nitrogen cycle - Sphingobacterium spiritivorum
KEGG pathway sspi01310
Organism: Sphingobacterium spiritivorum (Prokaryotes > Bacteria > Bacteroidota > Sphingobacterium)
Genes are placed on KEGG's reference pathway by orthology. The organism may not use every step.
Class: Pathway map

Reactions
Nitrite => Ammonia. Ammonia + 2 H2O + 6 Oxidized ferredoxin <=> Nitrite + 6 Reduced ferredoxin + 6 H+ (R00790, EC 1.7.7.1). Catalysed by ferredoxin-nitrite reductase: I6J01_19400.
